filtered-Reactions.tbl (DriesClose/Validation-PaRMMoSaHN): petroselinate biosynthesis
Organism: an organism or community that the file does not name
7 reactions and 7 genes.

1. Octanoyl-[acyl-carrier protein]:malonyl-[acyl-carrier-protein] C-acyltransferase (decarboxylating), EC 2.3.1.179, 2.3.1.41
   H+ + Octanoyl-ACP + Malonyl-acyl-carrierprotein- => CO2 + 3-oxodecanoyl-acp + ACP  (cytosol)
   Genes: EGBHEG_11405 or EGBHEG_18875 or EGBHEG_18885 or EGBHEG_18895 or EGBHEG_25505 or EGBHEG_25510 or EGBHEG_25580

2. Tetradecanoyl-[acyl-carrier protein]:malonyl-[acyl-carrier-protein] C-acyltransferase (decarboxylating), EC 2.3.1.179, 2.3.1.41
   H+ + Myristoyl-ACP + Malonyl-acyl-carrierprotein- => CO2 + 3-oxohexadecanoyl-acp + ACP  (cytosol)
   Genes: EGBHEG_11405 or EGBHEG_18875 or EGBHEG_18885 or EGBHEG_18895 or EGBHEG_25505 or EGBHEG_25510 or EGBHEG_25580

3. dodecanoyl-[acyl-carrier-protein]:malonyl-[acyl-carrier-protein] C-acyltransferase (decarboxylating), EC 2.3.1.179, 2.3.1.41
   H+ + Dodecanoyl-ACP + Malonyl-acyl-carrierprotein- => CO2 + 3-oxotetradecanoyl-acp + ACP  (cytosol)
   Genes: EGBHEG_11405 or EGBHEG_18875 or EGBHEG_18885 or EGBHEG_18895 or EGBHEG_25505 or EGBHEG_25510 or EGBHEG_25580

4. butyryl-[acyl-carrier protein]:malonyl-[acyl-carrier-protein] C-acyltransferase (decarboxylating), EC 2.3.1.179, 2.3.1.41
   H+ + Butyryl-ACP + Malonyl-acyl-carrierprotein- => CO2 + 3-Oxohexanoyl-[acp] + ACP  (cytosol)
   Genes: EGBHEG_11405 or EGBHEG_18875 or EGBHEG_18885 or EGBHEG_18895 or EGBHEG_25505 or EGBHEG_25510 or EGBHEG_25580

5. Acyl-[acyl-carrier-protein]:malonyl-[acyl-carrier-protein] C-acyltransferase (decarboxylating), EC 2.3.1.179, 2.3.1.41
   H+ + Malonyl-acyl-carrierprotein- + Acetyl-ACP => CO2 + Acetoacetyl-ACP + ACP  (cytosol)
   Genes: EGBHEG_11405 or EGBHEG_18875 or EGBHEG_18885 or EGBHEG_18895 or EGBHEG_25505 or EGBHEG_25510 or EGBHEG_25580

6. Decanoyl-[acyl-carrier protein]:malonyl-[acyl-carrier-protein] C-acyltransferase (decarboxylating), EC 2.3.1.179, 2.3.1.41
   H+ + Decanoyl-ACP + Malonyl-acyl-carrierprotein- => CO2 + 3-oxododecanoyl-acp + ACP  (cytosol)
   Genes: EGBHEG_11405 or EGBHEG_18875 or EGBHEG_18885 or EGBHEG_18895 or EGBHEG_25505 or EGBHEG_25510 or EGBHEG_25580

7. hexanoyl-[acyl-carrier protein]:malonyl-[acyl-carrier-protein] C-acyltransferase (decarboxylating), EC 2.3.1.179, 2.3.1.41
   H+ + Hexanoyl-ACP + Malonyl-acyl-carrierprotein- => CO2 + 3-oxooctanoyl-acp + ACP  (cytosol)
   Genes: EGBHEG_11405 or EGBHEG_18875 or EGBHEG_18885 or EGBHEG_18895 or EGBHEG_25505 or EGBHEG_25510 or EGBHEG_25580